AGORA2 Enterococcus faecium C68: Fatty acid oxidation
Organism: Enterococcus faecium C68
14 reactions and 8 genes.

1. O-Acylcarnitine acylhydrolase (ACAH)
   H2O + O-Acylcarnitine <-> R total + L-Carnitine + H+  (cytosol)
   Genes: EFXG_RS12520

2. Acetyl Coenzyme A Acp Transacylase (ACOATA), EC 2.3.1.38
   acyl carrier protein + Acetyl-CoA <-> Acetyl-ACP + CoA  (cytosol)
   Genes: EFXG_RS09030 and EFXG_RS09050
   MetaNetX MNXR35617

3. fatty-acid-CoA thioesterase (hexadecanoate) (FACOAE160), EC 3.1.2.2, 3.1.2.22
   H2O + Palmitoyl-CoA (n-C16:0CoA) -> CoA + H+ + Hexadecanoate (n-C16:0)  (cytosol)
   Genes: WP_002289317.1
   Rhea 16648; KEGG R01274; MetaNetX MNXR99131

4. fatty-acid-CoA thioesterase (octadecanoate) (FACOAE180), EC 3.1.2.2
   H2O + Stearoyl-CoA (n-C18:0CoA) -> CoA + H+ + octadecanoate (n-C18:0)  (cytosol)
   Genes: WP_002289317.1
   Rhea 30142; KEGG R08174; MetaNetX MNXR99133

5. fatty-acid-CoA thioesterase (octadecenoate) (FACOAE181)
   H2O + Octadecenoyl-CoA (n-C18:1CoA) -> CoA + H+ + octadecenoate (n-C18:1)  (cytosol)
   Genes: WP_002289317.1
   MetaNetX MNXR99134

6. Palmitoyl Coenzyme A Hydrolase (HMR_0350), EC 3.1.2.2
   H2O + alpha-Linolenoyl-CoA -> CoA + H+ + alpha-linolenate  (cytosol)
   Genes: WP_002289317.1

7. Palmitoyl Coenzyme A Hydrolase (HMR_0362), EC 3.1.2.2
   H2O + timnodonyl coenzyme A -> CoA + H+ + timnodonic acid C20:5, n-3  (cytosol)
   Genes: WP_002289317.1

8. Palmitoyl Coenzyme A Hydrolase (HMR_0378), EC 3.1.2.2
   cervonyl coenzyme A + H2O -> CoA + cervonic acid, C22:6 n-3 + H+  (cytosol)
   Genes: WP_002289317.1

9. Palmitoyl Coenzyme A Hydrolase (HMR_0398), EC 3.1.2.2
   H2O + linoleic coenzyme A -> CoA + H+ + linoleate  (cytosol)
   Genes: WP_002289317.1

10. Palmitoyl Coenzyme A Hydrolase (HMR_0402), EC 3.1.2.2
   H2O + gamma-linolenoyl-CoA(4-) -> CoA + H+ + gamma-linolenate  (cytosol)
   Genes: WP_002289317.1

11. Palmitoyl Coenzyme A Hydrolase (HMR_0406), EC 3.1.2.2
   dihomo-gamma-linolenyl coenzyme A + H2O -> CoA + dihomo-gamma-linolenic acid (n-6) + H+  (cytosol)
   Genes: WP_002289317.1

12. Palmitoyl Coenzyme A Hydrolase (HMR_0410), EC 3.1.2.2
   arachidonoyl-CoA(4-) + H2O -> arachidonate + CoA + H+  (cytosol)
   Genes: WP_002289317.1

13. Malonyl Coenzyme A-Acp Transacylase (MCOATA), EC 2.3.1.85
   acyl carrier protein + Malonyl-CoA <-> CoA + Malonyl-[acyl-carrier protein]  (cytosol)
   Genes: EFXG_RS09040 or fabD [WP_002296950.1]
   MetaNetX MNXR35619

14. Palmitoyl-CoA:retinol O-acyltransferase (PCOAAT)
   O2 + Palmitoyl-CoA (n-C16:0CoA) + All-trans-Retinol -> Retinyl Palmitate + CoA + H2O  (cytosol)
   Genes: EFXG_RS04085 or pta [WP_002287068.1]

Genes: EFXG_RS12520, EFXG_RS09030, EFXG_RS09050, WP_002289317.1, EFXG_RS09040, fabD, EFXG_RS04085, pta